One subsystem of AGORA2 Burkholderia cenocepacia H111, a genome-scale metabolic model of Burkholderia cenocepacia H111, version 2.01: 18 reactions and 43 genes.

1. 5aizc decarboxylase, EC 4.1.1.21
   5-amino-1-(5-phospho-D-ribosyl)imidazole-4-carboxylate + proton => 5-amino-1-(5-phospho-D-ribosyl)imidazole + Carbon dioxide  (cytosol)
   Genes: (I35_RS13490 and I35_RS13485) or I35_RS13485 or I35_RS13490

2. 5-Hydroxyisourate amidohydrolase
   5-Hydroxyisourate + Water <=> 5-Hydroxy-2-oxo-4-ureido-2,5-dihydro-1H-imidazole-5-carboxylate + proton  (cytosol)
   Genes: WP_006494254.1 or I35_RS03650 or I35_RS02715 or I35_RS28520 or WP_006496670.1 or pyrC [WP_006492342.1]

3. Adenosine Deaminase, EC 3.5.4.4
   Adenosine + Water + proton => Inosine + Ammonium  (cytosol)
   Genes: I35_RS04445 or WP_006495138.1 or I35_RS28190 or WL90_RS04905 [WP_006482041.1] or WP_043205049.1

4. Purine-Nucleoside Phosphorylase (Inosine), EC 2.4.2.1, 2.4.2.15
   Inosine + hydrogenphosphate <=> Hypoxanthine + alpha-D-Ribose 1-phosphate  (cytosol)
   Genes: (I35_RS33710 or I35_RS16125 or I35_RS28750 or I35_RS34430 or I35_RS27295 or I35_RS24085) or (WL90_RS32035 [WP_006484704.1] or WP_043206026.1 or WL90_RS29185 [WP_006486001.1]) or nadC [WP_006488948.1]

5. Purine-Nucleoside Phosphorylase (Deoxyinosine), EC 2.4.2.1, 2.4.2.4
   Deoxyinosine + hydrogenphosphate <=> 2-Deoxy-D-ribose 1-phosphate + Hypoxanthine  (cytosol)
   Genes: (I35_RS34430 or I35_RS27295 or I35_RS28750 or I35_RS24085 or I35_RS33710 or I35_RS16125) or (WL90_RS32035 [WP_006484704.1] or WP_043206026.1 or WL90_RS29185 [WP_006486001.1])

6. Purine-Nucleoside Phosphorylase (Deoxyadenosine), EC 2.4.2.1
   2-deoxyadenosine + hydrogenphosphate <=> 2-Deoxy-D-ribose 1-phosphate + Adenine  (cytosol)
   Genes: (I35_RS27295 or I35_RS34430 or I35_RS28750 or I35_RS24085 or I35_RS33710 or I35_RS16125) or (WL90_RS29185 [WP_006486001.1] or WP_043206026.1 or WL90_RS32035 [WP_006484704.1])

7. Purine-Nucleoside Phosphorylase (Deoxyguanosine), EC 2.4.2.1, 2.4.2.4
   Deoxyguanosine + hydrogenphosphate <=> 2-Deoxy-D-ribose 1-phosphate + Guanine  (cytosol)
   Genes: (I35_RS33710 or I35_RS16125 or I35_RS34430 or I35_RS28750 or I35_RS27295 or I35_RS24085) or (WP_043206026.1 or WL90_RS29185 [WP_006486001.1] or WL90_RS32035 [WP_006484704.1])

8. Guanine Deaminase, EC 3.5.4.3
   Guanine + Water + proton => Ammonium + Xanthine  (cytosol)
   Genes: (I35_RS09745 or WP_006496562.1 or I35_RS04435) or (WP_043205049.1 or I35_RS28190 or I35_RS04445 or WP_006495138.1 or WL90_RS04905 [WP_006482041.1])

9. Xanthine hydrolysis
   Water + Xanthine <=> 5-Ureido-4-imidazole carboxylate + proton  (cytosol)
   Genes: I35_RS23430 or WP_012492272.1

10. xanthine phosphoribosyltransferase, EC 2.4.2.22, 2.4.2.8
   5-Phospho-alpha-D-ribose 1-diphosphate + Xanthine => Diphosphate + Xanthosine 5-phosphate  (cytosol)
   Genes: WP_006496760.1 or I35_RS02305

11. Xanthine:NAD+ Oxidoreductase, EC 1.17.1.4
   Water + Nicotinamide adenine dinucleotide + Xanthine => proton + Nicotinamide adenine dinucleotide - reduced + Urate  (cytosol)
   Genes: I35_RS15145 or (I35_RS03475 and I35_RS03480 and I35_RS03475)

12. Purine-Nucleoside Phosphorylase (Guanosine), EC 2.4.2.1, 2.4.2.15
   Guanosine + hydrogenphosphate <=> Guanine + alpha-D-Ribose 1-phosphate  (cytosol)
   Genes: (I35_RS33710 or I35_RS16125 or I35_RS27295 or I35_RS34430 or I35_RS28750 or I35_RS24085) or (WL90_RS29185 [WP_006486001.1] or WP_043206026.1 or WL90_RS32035 [WP_006484704.1]) or nadC [WP_006488948.1]

13. Purine nucleoside:orthophosphate ribosyltransferase
   Nebularine + hydrogenphosphate <=> Purine + alpha-D-Ribose 1-phosphate  (cytosol)
   Genes: WP_043206026.1 or WL90_RS29185 [WP_006486001.1] or WL90_RS32035 [WP_006484704.1]

14. adenosine hydrolase, EC 3.2.2.8
   Adenosine + Water => Adenine + D-ribose  (cytosol)
   Genes: (WP_006495135.1 or I35_RS28205) or (ahcY [WP_006484031.1] or I35_RS00765)

15. allantoinase, EC 3.5.2.5
   Allantoin + Water => allantoate + proton  (cytosol)
   Genes: puuE [WP_006490231.1]

16. Allantoate amidinohydrolase, EC 3.5.3.4
   allantoate + Water <=> (-)-Ureidoglycolate + Urea  (cytosol)
   Genes: alc [WP_006490198.1] or I35_RS02575 or WP_006476931.1 or I35_RS09790

17. (S)(+)-Allantoin racemase
   Allantoin <=> (R)-Allantoin  (cytosol)
   Genes: I35_RS09805

18. N-Formiminoglycine hydroxylase
   N-Formimidoylglycine <=> 4-Imidazolone + Water + proton  (cytosol)
   Genes: I35_RS23430 or WP_012492272.1

Subsystem: Purine catabolism